Pantothenate and CoA biosynthesis in Blattabacterium sp. (Blattella germanica) str. Bge
Subsystem of KBase model GCF_000022605.2, a genome-scale metabolic model of Blattabacterium sp. (Blattella germanica) str. Bge. It holds 10 reactions and 5 genes.
The model file names no subsystems; reactions are grouped by the subsystem or pathway that their identifiers have in BiGG, VMH, KEGG or MetaCyc, so a group may be only a fragment of its pathway.

- ATP + PAN <=> ADP + H+ + 4-phosphopantothenate in the cytosol. ATP:pantothenate 4'-phosphotransferase (EC 2.7.1.33), encoded by BLBBGE_RS00655. KEGG R03018.
- CTP + L-Cysteine + 4-phosphopantothenate => PPi + CMP + 2 H+ + (R)-4'-Phosphopantothenoyl-L-cysteine in the cytosol. (R)-4'-Phosphopantothenate:L-cysteine ligase (EC 6.3.2.5), no gene assigned. KEGG R04231.
- H+ + (R)-4'-Phosphopantothenoyl-L-cysteine => CO2 + Phosphopantetheine in the cytosol. N-[(R)-4'-Phosphopantothenoyl]-L-cysteine carboxy-lyase (EC 4.1.1.36), no gene assigned. KEGG R03269.
- ATP + Phosphopantetheine <=> PPi + Dephospho-CoA in the cytosol. ATP:pantetheine-4'-phosphate adenylyltransferase (EC 2.7.7.3), encoded by BLBBGE_RS01400. KEGG R03035.
- ATP + Dephospho-CoA => ADP + CoA + H+ in the cytosol. ATP:dephospho-CoA 3'-phosphotransferase (EC 2.7.1.24), encoded by BLBBGE_RS00960. KEGG R00130.
- NADP + Pantoate <=> NADPH + H+ + 2-Dehydropantoate in the cytosol. (R)-Pantoate:NADP+ 2-oxidoreductase (EC 1.1.1.169), encoded by BLBBGE_RS02725. KEGG R02472.
- NADPH + H+ + ALCTT <=> NADP + 2,3-Dihydroxy-isovalerate in the cytosol. 2,3-Dihydroxy-3-methylbutanoate:NADP+ oxidoreductase (isomerizing) (EC 1.1.1.86), encoded by BLBBGE_RS02725. KEGG R03051.
- 2,3-Dihydroxy-isovalerate => H2O + 3-Methyl-2-oxobutanoate in the cytosol. 2,3-Dihydroxy-3-methylbutanoate hydro-lyase (EC 4.2.1.9), encoded by BLBBGE_RS02740. KEGG R01209.
- H2O + 3-Methyl-2-oxobutanoate + 5-10-Methylenetetrahydrofolate => Tetrahydrofolate + 2-Dehydropantoate in the cytosol. 5,10-Methylenetetrahydrofolate:3-methyl-2-oxobutanoate hydroxymethyltransferase (EC 2.1.2.11), no gene assigned. KEGG R01226.
- CoA + apo-ACP => Adenosine 3-5-bisphosphate + ACP in the cytosol. CoA:apo-[acyl-carrier-protein] pantetheinephosphotransferase (EC 2.7.8.-, 2.7.8.7), no gene assigned. KEGG R01625.

Genes: BLBBGE_RS02740, BLBBGE_RS00960, BLBBGE_RS01400, BLBBGE_RS00655, BLBBGE_RS02725